Tetrahydrobiopterin metabolism in Streptococcus pneumoniae GA16531
Subsystem of AGORA2 Streptococcus pneumoniae GA16531, a genome-scale metabolic model of Streptococcus pneumoniae GA16531, version 2.01. It holds 3 reactions and 2 genes.

1. 6, 7-Dihydropteridine Reductase (DHPR), EC 1.5.1.34
   6,7-dihydrobiopterin + H+ + NADH => NAD+ + 5,6,7,8-tetrahydrobiopterin  (cytosol)
   Genes: SPAR40_RS06975

2. GTP Cyclohydrolase I (GTPCI), EC 3.5.4.16
   GTP + H2O => 7,8-dihydroneopterin 3-triphosphate(4-) + Formate + H+  (cytosol)
   Genes: 760781.3.315_1.peg

3. NADPH:6, 7-Dihydropteridine Oxidoreductase Ec:1.5.1.34 (r0398)
   6,7-dihydrobiopterin + H+ + NADPH => NADP+ + 5,6,7,8-tetrahydrobiopterin  (cytosol)
   Genes: SPAR40_RS06975